De Novo Triacylglycerol Biosynthesis TG(10:0/15:0/i-12:0) (SMP0101313, PW102353)

Organism: Mus musculus
Category: Metabolic

Summary
A triglyceride (TG, triacylglycerol, TAG, or triacylglyceride) is an ester derived from glycerol and three fatty acids. Triglycerides are the main constituents of body fat in humans and other animals, as well as vegetable fat. They are also present in the blood to enable the bidirectional transference of adipose fat and blood glucose from the liver, and are a major component of human skin oils (Wikipedia). De novo biosynthesis of triglycerides is also known as the phosphatidic acid pathway, and it is mainly associated with the liver and adipose tissue. All membrane-localized enzymes are coloured dark green in the image. First, dihydroxyacetone phosphate (or glycerone phosphate) from glycolysis is used by the cytosolic enzyme glycerol-3-phosphate dehydrogenase [NAD(+)] to synthesize sn-glycerol 3-phosphate. Second, the mitochondrial outer membrane enzyme glycerol-3-phosphate acyltransferase esterifies an acyl-group to the sn-1 position of sn-glycerol 3-phosphate to form 1-acyl-sn-glycerol 3-phosphate (lysophosphatidic acid or LPA). The next three steps are localized to the endoplasmic reticulum membrane. The enzyme 1-acyl-sn-glycerol-3-phosphate acyltransferase converts LPA into phosphatidic acid (1,2-diacyl-sn-glycerol 3-phosphate) by esterifying an acyl-group to the sn-2 position of the glycerol backbone. Next, magnesium-dependent phosphatidate phosphatase catalyzes the conversion of phosphatidic acid into diacylglycerol. Last, the enzyme diacylglycerol O-acyltransferase synthesizes triacylglycerol from diacylglycerol and a fatty acyl-CoA.

Reactions and transport
1. NADH + Dihydroxyacetone phosphate + Hydrogen Ion => NAD + Glycerol 3-phosphate; catalysed by Glycerol-3-phosphate dehydrogenase [NAD(+)], cytoplasmic (Gpd1)
2. Decanoyl-CoA + Glycerol 3-phosphate => Coenzyme A + LPA(10:0/0:0); catalysed by Glycerol-3-phosphate acyltransferase 1, mitochondrial (Gpam)
3. Transport: LPA(10:0/0:0) [Mitochondrial Outer Membrane] => LPA(10:0/0:0) [Endoplasmic Reticulum Membrane]
4. LPA(10:0/0:0) + Pentadecanoyl-CoA => Coenzyme A + PA(10:0/15:0); catalysed by 1-acyl-sn-glycerol-3-phosphate acyltransferase beta (Agpat2)
5. PA(10:0/15:0) + Water => DG(10:0/15:0/0:0) + Phosphate; catalysed by Phosphatidate phosphatase LPIN1 (Lpin1)
6. DG(10:0/15:0/0:0) + Isododecanoyl-CoA => Coenzyme A + TG(10:0/15:0/i-12:0); catalysed by Diacylglycerol O-acyltransferase 1 (Dgat1)

Linked pathways
Glycolysis via Dihydroxyacetone phosphate

Proteins
Diacylglycerol O-acyltransferase 1 (Dgat1, Q9Z2A7); Glycerol-3-phosphate acyltransferase 1, mitochondrial (Gpam, Q61586); Phosphatidate phosphatase LPIN1 (Lpin1, Q91ZP3); 1-acyl-sn-glycerol-3-phosphate acyltransferase beta (Agpat2, Q8K3K7); Glycerol-3-phosphate dehydrogenase [NAD(+)], cytoplasmic (Gpd1, P13707)

Metabolites
Coenzyme A; DG(10:0/15:0/0:0); Decanoyl-CoA; Dihydroxyacetone phosphate; Glycerol 3-phosphate; Hydrogen Ion; Isododecanoyl-CoA; LPA(10:0/0:0); NAD; NADH; PA(10:0/15:0); Pentadecanoyl-CoA; Phosphate; TG(10:0/15:0/i-12:0); Water